Pathway: Cyanoamino acid metabolism - Chryseobacterium sp.
KEGG pathway chra00460
Organism: Chryseobacterium sp. (Prokaryotes > Bacteria > Bacteroidota > Chryseobacterium)
Derived from the reference map by orthology, which does not show that the pathway is active here.
Only part of this genome's gene assignments is listed here.
Class: Metabolism > Metabolism of other amino acids

Reactions:
- L-Asparagine => L-Aspartate. L-Asparagine + H2O <=> L-Aspartate + Ammonia (R00485, EC 3.5.1.1). Catalysed by L-asparaginase: F7R58_03340; L-asparaginase / beta-aspartyl-peptidase: F7R58_06095.
- 3-Cyano-L-alanine => gamma-Glutamyl-beta-cyanoalanine. 3-Cyano-L-alanine + L-Glutamate <=> gamma-Glutamyl-beta-cyanoalanine + H2O (R03970, EC 2.3.2.2). Catalysed by gamma-glutamyltranspeptidase / glutathione hydrolase: ggt (F7R58_04825).
- 3-Aminopropiononitrile => gamma-Glutamyl-beta-aminopropiononitrile. 3-Aminopropiononitrile + L-Glutamate <=> gamma-Glutamyl-beta-aminopropiononitrile + H2O (R03971, EC 2.3.2.2). Catalysed by gamma-glutamyltranspeptidase / glutathione hydrolase: ggt.
- Glycine <=> L-Serine. 5,10-Methylenetetrahydrofolate + Glycine + H2O <=> Tetrahydrofolate + L-Serine (R00945, EC 2.1.2.1). Catalysed by glycine hydroxymethyltransferase: F7R58_09440.
